# Biosynthesis of secondary metabolites - Natronoglycomyces albus (part 1 of 3)
KEGG pathway nav01110
Organism: Natronoglycomyces albus (Prokaryotes > Bacteria > Actinomycetota > Natronoglycomyces)
Projected from a reference pathway through KEGG orthologs, so not all of it need apply to this organism.
Class: Pathway map

Valine/isoleucine biosynthesis, pyruvate => valine / 2-oxobutanoate => isoleucine (module M00019, complete in this genome)
(1) Pyruvate <=> (S)-2-Acetolactate. (S)-2-Acetolactate + CO2 <=> 2 Pyruvate (R00226, EC 2.2.1.6). Catalysed by acetolactate synthase I/II/III large subunit: JQS30_05740; acetolactate synthase I/III small subunit: ilvN (JQS30_05745).
(2) (S)-2-Acetolactate <=> 3-Hydroxy-3-methyl-2-oxobutanoic acid (R05071, EC 1.1.1.86). Catalysed by ketol-acid reductoisomerase: ilvC (JQS30_05750).
(3) 3-Hydroxy-3-methyl-2-oxobutanoic acid <=> (R)-2,3-Dihydroxy-3-methylbutanoate. (R)-2,3-Dihydroxy-3-methylbutanoate + NADP+ <=> 3-Hydroxy-3-methyl-2-oxobutanoic acid + NADPH + H+ (R04440, EC 1.1.1.86). Catalysed by ketol-acid reductoisomerase: ilvC.
- Alternative to steps 2-3: (S)-2-Acetolactate => (R)-2,3-Dihydroxy-3-methylbutanoate. (R)-2,3-Dihydroxy-3-methylbutanoate + NADP+ <=> (S)-2-Acetolactate + NADPH + H+ (R04439, EC 1.1.1.86). Catalysed by ketol-acid reductoisomerase: ilvC.
(4) (R)-2,3-Dihydroxy-3-methylbutanoate <=> 3-Methyl-2-oxobutanoic acid. (R)-2,3-Dihydroxy-3-methylbutanoate <=> 3-Methyl-2-oxobutanoic acid + H2O (R04441, EC 4.2.1.9). Catalysed by dihydroxy-acid dehydratase: ilvD (JQS30_05725).
(5) 3-Methyl-2-oxobutanoic acid <=> L-Valine. L-Valine + 2-Oxoglutarate <=> 3-Methyl-2-oxobutanoic acid + L-Glutamate (R01214, EC 2.6.1.42). Catalysed by branched-chain amino acid aminotransferase: JQS30_08670.
(6) New starting compound: 2-Oxobutanoate <=> (S)-2-Aceto-2-hydroxybutanoate. Pyruvate + 2-Oxobutanoate <=> (S)-2-Aceto-2-hydroxybutanoate + CO2 (R08648, EC 2.2.1.6). Catalysed by acetolactate synthase I/II/III large subunit: JQS30_05740; acetolactate synthase I/III small subunit: ilvN.
(7) (S)-2-Aceto-2-hydroxybutanoate <=> (R)-3-Hydroxy-3-methyl-2-oxopentanoate (R05069, EC 1.1.1.86). Catalysed by ketol-acid reductoisomerase: ilvC.
(8) (R)-3-Hydroxy-3-methyl-2-oxopentanoate <=> (R)-2,3-Dihydroxy-3-methylpentanoate. (R)-2,3-Dihydroxy-3-methylpentanoate + NADP+ <=> (R)-3-Hydroxy-3-methyl-2-oxopentanoate + NADPH + H+ (R05068, EC 1.1.1.86). Catalysed by ketol-acid reductoisomerase: ilvC.
(9) (R)-2,3-Dihydroxy-3-methylpentanoate <=> (S)-3-Methyl-2-oxopentanoic acid. (R)-2,3-Dihydroxy-3-methylpentanoate <=> (S)-3-Methyl-2-oxopentanoic acid + H2O (R05070, EC 4.2.1.9). Catalysed by dihydroxy-acid dehydratase: ilvD.
(10) (S)-3-Methyl-2-oxopentanoic acid <=> L-Isoleucine. L-Isoleucine + 2-Oxoglutarate <=> (S)-3-Methyl-2-oxopentanoic acid + L-Glutamate (R02199, EC 2.6.1.42). Catalysed by branched-chain amino acid aminotransferase: JQS30_08670.

Histidine biosynthesis, PRPP => histidine (module M00026, complete in this genome)
(1) 5-Phospho-alpha-D-ribose 1-diphosphate <=> 1-(5-Phospho-D-ribosyl)-ATP. 1-(5-Phospho-D-ribosyl)-ATP + Diphosphate <=> ATP + 5-Phospho-alpha-D-ribose 1-diphosphate (R01071, EC 2.4.2.17). Catalysed by ATP phosphoribosyltransferase: JQS30_06985.
(2) 1-(5-Phospho-D-ribosyl)-ATP <=> Phosphoribosyl-AMP. 1-(5-Phospho-D-ribosyl)-ATP + H2O <=> Phosphoribosyl-AMP + Diphosphate (R04035, EC 3.6.1.31). Catalysed by phosphoribosyl-ATP pyrophosphohydrolase: JQS30_06980.
(3) Phosphoribosyl-AMP <=> 5-(5-Phospho-D-ribosylaminoformimino)-1-(5-phosphoribosyl)-imidazole-4-carboxamide. Phosphoribosyl-AMP + H2O <=> 5-(5-Phospho-D-ribosylaminoformimino)-1-(5-phosphoribosyl)-imidazole-4-carboxamide (R04037, EC 3.5.4.19). Catalysed by phosphoribosyl-AMP cyclohydrolase: hisI (JQS30_10485).
(4) 5-(5-Phospho-D-ribosylaminoformimino)-1-(5-phosphoribosyl)-imidazole-4-carboxamide <=> N-(5'-Phospho-D-1'-ribulosylformimino)-5-amino-1-(5''-phospho-D-ribosyl)-4-imidazolecarboxamide (R04640, EC 5.3.1.16). Catalysed by phosphoribosyl isomerase A: priA (JQS30_10525).
(5) N-(5'-Phospho-D-1'-ribulosylformimino)-5-amino-1-(5''-phospho-D-ribosyl)-4-imidazolecarboxamide <=> D-erythro-1-(Imidazol-4-yl)glycerol 3-phosphate. N-(5'-Phospho-D-1'-ribulosylformimino)-5-amino-1-(5''-phospho-D-ribosyl)-4-imidazolecarboxamide + L-Glutamine <=> D-erythro-1-(Imidazol-4-yl)glycerol 3-phosphate + 1-(5'-Phosphoribosyl)-5-amino-4-imidazolecarboxamide + L-Glutamate (R04558, EC 4.3.2.10). Catalysed by imidazole glycerol-phosphate synthase subunit HisF: hisF (JQS30_10515); imidazole glycerol-phosphate synthase subunit HisH: hisH (JQS30_10530).
(6) D-erythro-1-(Imidazol-4-yl)glycerol 3-phosphate <=> 3-(Imidazol-4-yl)-2-oxopropyl phosphate. D-erythro-1-(Imidazol-4-yl)glycerol 3-phosphate <=> 3-(Imidazol-4-yl)-2-oxopropyl phosphate + H2O (R03457, EC 4.2.1.19). Catalysed by imidazoleglycerol-phosphate dehydratase: hisB (JQS30_10540).
(7) 3-(Imidazol-4-yl)-2-oxopropyl phosphate <=> L-Histidinol phosphate. L-Histidinol phosphate + 2-Oxoglutarate <=> 3-(Imidazol-4-yl)-2-oxopropyl phosphate + L-Glutamate (R03243, EC 2.6.1.9). Catalysed by histidinol-phosphate aminotransferase: hisC (JQS30_01645), JQS30_10545.
(8) L-Histidinol phosphate <=> L-Histidinol. L-Histidinol phosphate + H2O <=> L-Histidinol + Orthophosphate (R03013, EC 3.1.3.15). Catalysed by histidinol-phosphatase: hisN (JQS30_11730).
(9) L-Histidinol <=> L-Histidinal. L-Histidinol + NAD+ <=> L-Histidinal + NADH + H+ (R03012, EC 1.1.1.23). Catalysed by histidinol dehydrogenase: hisD (JQS30_10550).
(10) L-Histidinal <=> L-Histidine. L-Histidinal + H2O + NAD+ <=> L-Histidine + NADH + H+ (R01163, EC 1.1.1.23). Catalysed by histidinol dehydrogenase: hisD.

Siroheme biosynthesis, glutamyl-tRNA => siroheme (module M00846, complete in this genome)
(1) L-Glutamyl-tRNA(Glu) <=> (S)-4-Amino-5-oxopentanoate. L-Glutamyl-tRNA(Glu) + NADPH + H+ <=> (S)-4-Amino-5-oxopentanoate + tRNA(Glu) + NADP+ (R04109, EC 1.2.1.70). Catalysed by glutamyl-tRNA reductase: JQS30_01235.
(2) (S)-4-Amino-5-oxopentanoate <=> 5-Aminolevulinate. 5-Aminolevulinate <=> (S)-4-Amino-5-oxopentanoate (R02272, EC 5.4.3.8). Catalysed by glutamate-1-semialdehyde 2,1-aminomutase: hemL (JQS30_14995).
(3) 5-Aminolevulinate <=> Porphobilinogen. 2 5-Aminolevulinate <=> Porphobilinogen + 2 H2O (R00036, EC 4.2.1.24). Catalysed by porphobilinogen synthase: hemB (JQS30_01220).
(4) Porphobilinogen <=> Hydroxymethylbilane. 4 Porphobilinogen + H2O <=> Hydroxymethylbilane + 4 Ammonia (R00084, EC 2.5.1.61). Catalysed by hydroxymethylbilane synthase: hemC (JQS30_01230).
(5) Hydroxymethylbilane <=> Uroporphyrinogen III. Hydroxymethylbilane <=> Uroporphyrinogen III + H2O (R03165, EC 4.2.1.75). Catalysed by uroporphyrinogen III methyltransferase / synthase: JQS30_01225.
(6) Uroporphyrinogen III <=> Precorrin 2. 2 S-Adenosyl-L-methionine + Uroporphyrinogen III <=> 2 S-Adenosyl-L-homocysteine + Precorrin 2 (R03194, EC 2.1.1.107). Catalysed by uroporphyrin-III C-methyltransferase / precorrin-2 dehydrogenase / sirohydrochlorin ferrochelatase: cobA (JQS30_12065); uroporphyrinogen III methyltransferase / synthase: JQS30_01225.
(7) Precorrin 2 <=> Sirohydrochlorin. Precorrin 2 + NAD+ <=> Sirohydrochlorin + NADH + H+ (R03947, EC 1.3.1.76). Catalysed by uroporphyrin-III C-methyltransferase / precorrin-2 dehydrogenase / sirohydrochlorin ferrochelatase: cobA.
(8) Sirohydrochlorin <=> Siroheme. Siroheme + 2 H+ <=> Fe2+ + Sirohydrochlorin (R02864, EC 4.99.1.4). Catalysed by uroporphyrin-III C-methyltransferase / precorrin-2 dehydrogenase / sirohydrochlorin ferrochelatase: cobA.

Tryptophan biosynthesis, chorismate => tryptophan (module M00023, complete in this genome)
(1) Chorismate <=> Anthranilate. Chorismate + Ammonia <=> Anthranilate + Pyruvate + H2O (R00985, EC 4.1.3.27). Catalysed by anthranilate synthase: JQS30_03525. Alternatively: Chorismate + L-Glutamine <=> Anthranilate + Pyruvate + L-Glutamate (R00986, EC 4.1.3.27). Catalysed by anthranilate synthase: JQS30_03525.
(2) Anthranilate <=> N-(5-Phospho-D-ribosyl)anthranilate. N-(5-Phospho-D-ribosyl)anthranilate + Diphosphate <=> Anthranilate + 5-Phospho-alpha-D-ribose 1-diphosphate (R01073, EC 2.4.2.18). Catalysed by anthranilate phosphoribosyltransferase: trpD (JQS30_06635).
(3) N-(5-Phospho-D-ribosyl)anthranilate <=> 1-(2-Carboxyphenylamino)-1-deoxy-D-ribulose 5-phosphate (R03509, EC 5.3.1.24). Catalysed by phosphoribosylanthranilate isomerase: JQS30_11790; phosphoribosyl isomerase A: priA.
(4) 1-(2-Carboxyphenylamino)-1-deoxy-D-ribulose 5-phosphate <=> Indoleglycerol phosphate. 1-(2-Carboxyphenylamino)-1-deoxy-D-ribulose 5-phosphate <=> Indoleglycerol phosphate + CO2 + H2O (R03508, EC 4.1.1.48). Catalysed by indole-3-glycerol phosphate synthase: trpC (JQS30_10475).
(5) Indoleglycerol phosphate <=> L-Tryptophan. L-Serine + Indoleglycerol phosphate <=> L-Tryptophan + D-Glyceraldehyde 3-phosphate + H2O (R02722, EC 4.2.1.20). Catalysed by tryptophan synthase alpha chain: JQS30_10465; tryptophan synthase beta chain: trpB (JQS30_10470).

Glyoxylate cycle (module M00012, complete in this genome)
(1) Acetyl-CoA + Oxaloacetate <=> Citrate. Citrate + CoA <=> Acetyl-CoA + H2O + Oxaloacetate (R00351, EC 2.3.3.1, 2.3.3.5). Catalysed by citrate synthase: JQS30_00245, JQS30_09575; 2-methylcitrate synthase: JQS30_10025.
(2) Citrate <=> cis-Aconitate. Citrate <=> cis-Aconitate + H2O (R01325, EC 4.2.1.3). Catalysed by aconitate hydratase A / 2-methylisocitrate dehydratase: acnA (JQS30_09955).
(3) cis-Aconitate <=> Isocitrate. Isocitrate <=> cis-Aconitate + H2O (R01900, EC 4.2.1.3). Catalysed by aconitate hydratase A / 2-methylisocitrate dehydratase: acnA.
(4) Isocitrate <=> Glyoxylate. Isocitrate <=> Succinate + Glyoxylate (R00479, EC 4.1.3.1). Catalysed by isocitrate/methylisocitrate lyase: aceA (JQS30_00900).
(5) Acetyl-CoA + Glyoxylate <=> (S)-Malate. (S)-Malate + CoA <=> Acetyl-CoA + H2O + Glyoxylate (R00472, EC 2.3.3.9). Catalysed by malate synthase: JQS30_00895.
(6) (S)-Malate <=> Oxaloacetate. (S)-Malate + NAD+ <=> Oxaloacetate + NADH + H+ (R00342, EC 1.1.1.37). Catalysed by malate dehydrogenase: mdh (JQS30_13550).

Threonine biosynthesis, aspartate => homoserine => threonine (module M00018, complete in this genome)
(1) L-Aspartate <=> 4-Phospho-L-aspartate. ATP + L-Aspartate <=> ADP + 4-Phospho-L-aspartate (R00480, EC 2.7.2.4). Catalysed by aspartate kinase: JQS30_13820.
(2) 4-Phospho-L-aspartate <=> L-Aspartate 4-semialdehyde. L-Aspartate 4-semialdehyde + Orthophosphate + NADP+ <=> 4-Phospho-L-aspartate + NADPH + H+ (R02291, EC 1.2.1.11). Catalysed by aspartate-semialdehyde dehydrogenase: JQS30_13815.
(3) L-Aspartate 4-semialdehyde <=> L-Homoserine. L-Homoserine + NAD+ <=> L-Aspartate 4-semialdehyde + NADH + H+ (R01773, EC 1.1.1.3). Catalysed by homoserine dehydrogenase: JQS30_04350. Alternatively: L-Homoserine + NADP+ <=> L-Aspartate 4-semialdehyde + NADPH + H+ (R01775, EC 1.1.1.3). Catalysed by homoserine dehydrogenase: JQS30_04350.
(4) L-Homoserine <=> O-Phospho-L-homoserine. ATP + L-Homoserine <=> ADP + O-Phospho-L-homoserine (R01771, EC 2.7.1.39). Catalysed by homoserine kinase: JQS30_04365.
(5) O-Phospho-L-homoserine <=> L-Threonine. O-Phospho-L-homoserine + H2O <=> L-Threonine + Orthophosphate (R01466, EC 4.2.3.1). Catalysed by threonine synthase: JQS30_01305, JQS30_04355.

Ornithine-ammonia cycle (module M00978, complete in this genome)
(1) Ammonia <=> L-Glutamine. ATP + L-Glutamate + Ammonia <=> ADP + Orthophosphate + L-Glutamine (R00253, EC 6.3.1.2). Catalysed by glutamine synthetase: glnA (JQS30_05130), JQS30_05910.
(2) L-Glutamine <=> Carbamoyl phosphate. 2 ATP + L-Glutamine + HCO3- + H2O <=> 2 ADP + Orthophosphate + L-Glutamate + Carbamoyl phosphate (R00575, EC 6.3.5.5). Catalysed by carbamoyl-phosphate synthase large subunit: carB (JQS30_06890); carbamoyl-phosphate synthase small subunit: carA (JQS30_06885).
(3) Carbamoyl phosphate <=> L-Citrulline. Carbamoyl phosphate + L-Ornithine <=> Orthophosphate + L-Citrulline (R01398, EC 2.1.3.3). Catalysed by ornithine carbamoyltransferase: argF (JQS30_09830), JQS30_12650.
(4) L-Citrulline <=> N-(L-Arginino)succinate. ATP + L-Citrulline + L-Aspartate <=> AMP + Diphosphate + N-(L-Arginino)succinate (R01954, EC 6.3.4.5). Catalysed by argininosuccinate synthase: JQS30_09820.
(5) N-(L-Arginino)succinate <=> L-Arginine. N-(L-Arginino)succinate <=> Fumarate + L-Arginine (R01086, EC 4.3.2.1). Catalysed by argininosuccinate lyase: argH (JQS30_09815).
(6) L-Arginine <=> CO2 + Ammonia. L-Arginine + 2 H2O <=> L-Ornithine + CO2 + 2 Ammonia (R13308, EC 3.5.3.27). Catalysed by arginine dihydrolase: JQS30_00430.

Leucine biosynthesis, 2-oxoisovalerate => 2-oxoisocaproate (module M00432, complete in this genome)
(1) 3-Methyl-2-oxobutanoic acid + Acetyl-CoA <=> alpha-Isopropylmalate. alpha-Isopropylmalate + CoA <=> Acetyl-CoA + 3-Methyl-2-oxobutanoic acid + H2O (R01213, EC 2.3.3.13). Catalysed by 2-isopropylmalate synthase: leuA (JQS30_13835).
(2) alpha-Isopropylmalate <=> (2R,3S)-3-Isopropylmalate. alpha-Isopropylmalate <=> 2-Isopropylmaleate + H2O (R03968, EC 4.2.1.33). Catalysed by 3-isopropylmalate/(R)-2-methylmalate dehydratase large subunit: leuC (JQS30_04080); 3-isopropylmalate/(R)-2-methylmalate dehydratase small subunit: leuD (JQS30_04085). Then: (2R,3S)-3-Isopropylmalate <=> 2-Isopropylmaleate + H2O (R04001, EC 4.2.1.33). Catalysed by 3-isopropylmalate/(R)-2-methylmalate dehydratase large subunit: leuC; 3-isopropylmalate/(R)-2-methylmalate dehydratase small subunit: leuD.
(3) (2R,3S)-3-Isopropylmalate => 4-Methyl-2-oxopentanoate. (2R,3S)-3-Isopropylmalate + NAD+ <=> (2S)-2-Isopropyl-3-oxosuccinate + NADH + H+ (R04426, EC 1.1.1.85). Catalysed by 3-isopropylmalate dehydrogenase: JQS30_08675. Then: 4-Methyl-2-oxopentanoate + CO2 <=> (2S)-2-Isopropyl-3-oxosuccinate (R01652). Non-enzymatic.

Cysteine biosynthesis, serine => cysteine (module M00021, complete in this genome)
(1) L-Serine <=> O-Acetyl-L-serine. L-Serine + Acetyl-CoA <=> O-Acetyl-L-serine + CoA (R00586, EC 2.3.1.30). Catalysed by serine O-acetyltransferase: JQS30_13915.
(2) O-Acetyl-L-serine + Hydrogen sulfide <=> L-Cysteine. O-Acetyl-L-serine + Hydrogen sulfide <=> L-Cysteine + Acetate (R00897, EC 2.5.1.47). Catalysed by cysteine synthase: JQS30_03960, JQS30_13910.

Heme biosynthesis, plants and bacteria, glutamate => heme (module M00121, partly present)
(1) L-Glutamate <=> L-Glutamyl-tRNA(Glu). tRNA(Glu) + L-Glutamate + ATP <=> L-Glutamyl-tRNA(Glu) + Diphosphate + AMP (R05578, EC 6.1.1.17). Catalysed by glutamyl-tRNA synthetase: JQS30_10815.
(2) L-Glutamyl-tRNA(Glu) <=> (S)-4-Amino-5-oxopentanoate. Reaction R04109 (JQS30_01235), as in step 1 of module M00846.
(3) (S)-4-Amino-5-oxopentanoate <=> 5-Aminolevulinate. Reaction R02272 (hemL), as in step 2 of module M00846.
(4) 5-Aminolevulinate <=> Porphobilinogen. Reaction R00036 (hemB), as in step 3 of module M00846.
(5) Porphobilinogen <=> Hydroxymethylbilane. Reaction R00084 (hemC), as in step 4 of module M00846.
(6) Hydroxymethylbilane <=> Uroporphyrinogen III. Reaction R03165 (JQS30_01225), as in step 5 of module M00846.
(7) Uroporphyrinogen III <=> Coproporphyrinogen III. Uroporphyrinogen III <=> Coproporphyrinogen III + 4 CO2 (R03197, EC 4.1.1.37). Catalysed by uroporphyrinogen decarboxylase: hemE (JQS30_05710).
(8) Coproporphyrinogen III <=> Protoporphyrinogen IX. Reaction R03220 or R06895. No gene is listed for this step.
(9) Protoporphyrinogen IX <=> Protoporphyrin. Protoporphyrinogen IX + 3 Oxygen <=> Protoporphyrin + 3 Hydrogen peroxide (R03222, EC 1.3.3.4). Catalysed by protoporphyrinogen/coproporphyrinogen III oxidase: hemG (JQS30_05715).
(10) Protoporphyrin <=> Heme. Protoporphyrin + Fe2+ <=> Heme + 2 H+ (R00310, EC 4.98.1.1). Catalysed by protoporphyrin/coproporphyrin ferrochelatase: JQS30_07100.

Riboflavin biosynthesis, plants and bacteria, GTP => riboflavin/FMN/FAD (module M00125, partly present)
(1) GTP <=> 2,5-Diamino-6-(5-phospho-D-ribosylamino)pyrimidin-4(3H)-one. GTP + 4 H2O <=> Formate + 2,5-Diamino-6-(5-phospho-D-ribosylamino)pyrimidin-4(3H)-one + 2 Orthophosphate (R00425, EC 3.5.4.25). Catalysed by 3,4-dihydroxy 2-butanone 4-phosphate synthase / GTP cyclohydrolase II: JQS30_06970.
(2) 2,5-Diamino-6-(5-phospho-D-ribosylamino)pyrimidin-4(3H)-one <=> 5-Amino-6-(5'-phosphoribosylamino)uracil. 2,5-Diamino-6-(5-phospho-D-ribosylamino)pyrimidin-4(3H)-one + H2O <=> 5-Amino-6-(5'-phosphoribosylamino)uracil + Ammonia (R03459, EC 3.5.4.26). Catalysed by diaminohydroxyphosphoribosylaminopyrimidine deaminase / 5-amino-6-(5-phosphoribosylamino)uracil reductase: JQS30_05555.
(3) 5-Amino-6-(5'-phosphoribosylamino)uracil <=> 5-Amino-6-(5'-phospho-D-ribitylamino)uracil. 5-Amino-6-(5'-phospho-D-ribitylamino)uracil + NADP+ <=> 5-Amino-6-(5'-phosphoribosylamino)uracil + NADPH + H+ (R03458, EC 1.1.1.193). Catalysed by diaminohydroxyphosphoribosylaminopyrimidine deaminase / 5-amino-6-(5-phosphoribosylamino)uracil reductase: JQS30_05555.
(4) 5-Amino-6-(5'-phospho-D-ribitylamino)uracil <=> 5-Amino-6-(1-D-ribitylamino)uracil. Reaction R07280. No gene is listed for this step.
(5) New starting compound: D-Ribulose 5-phosphate <=> L-3,4-Dihydroxybutan-2-one 4-phosphate. D-Ribulose 5-phosphate <=> L-3,4-Dihydroxybutan-2-one 4-phosphate + Formate (R07281, EC 4.1.99.12). Catalysed by 3,4-dihydroxy 2-butanone 4-phosphate synthase / GTP cyclohydrolase II: JQS30_06970.
(6) 5-Amino-6-(1-D-ribitylamino)uracil + L-3,4-Dihydroxybutan-2-one 4-phosphate <=> 6,7-Dimethyl-8-(D-ribityl)lumazine. 5-Amino-6-(1-D-ribitylamino)uracil + L-3,4-Dihydroxybutan-2-one 4-phosphate <=> 6,7-Dimethyl-8-(D-ribityl)lumazine + 2 H2O + Orthophosphate (R04457, EC 2.5.1.78). Catalysed by 6,7-dimethyl-8-ribityllumazine synthase: JQS30_06975.
(7) 6,7-Dimethyl-8-(D-ribityl)lumazine <=> Riboflavin. 2 6,7-Dimethyl-8-(D-ribityl)lumazine <=> Riboflavin + 5-Amino-6-(1-D-ribitylamino)uracil (R00066, EC 2.5.1.9). Catalysed by riboflavin synthase: JQS30_06965.
(8) Riboflavin <=> FMN. ATP + Riboflavin <=> ADP + FMN (R00549, EC 2.7.1.26). Catalysed by riboflavin kinase / FMN adenylyltransferase: JQS30_10985.
(9) FMN <=> FAD. ATP + FMN <=> Diphosphate + FAD (R00161, EC 2.7.7.2). Catalysed by riboflavin kinase / FMN adenylyltransferase: JQS30_10985.

C5 isoprenoid biosynthesis, non-mevalonate pathway (module M00096, partly present)
(1) D-Glyceraldehyde 3-phosphate + Pyruvate <=> 1-Deoxy-D-xylulose 5-phosphate. Pyruvate + D-Glyceraldehyde 3-phosphate <=> 1-Deoxy-D-xylulose 5-phosphate + CO2 (R05636, EC 2.2.1.7). Catalysed by 1-deoxy-D-xylulose-5-phosphate synthase: JQS30_05690.
(2) 1-Deoxy-D-xylulose 5-phosphate <=> 2-C-Methyl-D-erythritol 4-phosphate. 2-C-Methyl-D-erythritol 4-phosphate + NADP+ <=> 1-Deoxy-D-xylulose 5-phosphate + NADPH + H+ (R05688, EC 1.1.1.267). Catalysed by 1-deoxy-D-xylulose-5-phosphate reductoisomerase: JQS30_04820.
(3) 2-C-Methyl-D-erythritol 4-phosphate <=> 4-(Cytidine 5'-diphospho)-2-C-methyl-D-erythritol. 2-C-Methyl-D-erythritol 4-phosphate + CTP <=> 4-(Cytidine 5'-diphospho)-2-C-methyl-D-erythritol + Diphosphate (R05633, EC 2.7.7.60). Catalysed by 2-C-methyl-D-erythritol 4-phosphate cytidylyltransferase: JQS30_14680, JQS30_15065.
(4) 4-(Cytidine 5'-diphospho)-2-C-methyl-D-erythritol <=> 2-Phospho-4-(cytidine 5'-diphospho)-2-C-methyl-D-erythritol. 4-(Cytidine 5'-diphospho)-2-C-methyl-D-erythritol + ATP <=> 2-Phospho-4-(cytidine 5'-diphospho)-2-C-methyl-D-erythritol + ADP (R05634, EC 2.7.1.148). Catalysed by 4-diphosphocytidyl-2-C-methyl-D-erythritol kinase: JQS30_00785.
(5) 2-Phospho-4-(cytidine 5'-diphospho)-2-C-methyl-D-erythritol <=> 2-C-Methyl-D-erythritol 2,4-cyclodiphosphate. 2-Phospho-4-(cytidine 5'-diphospho)-2-C-methyl-D-erythritol <=> 2-C-Methyl-D-erythritol 2,4-cyclodiphosphate + CMP (R05637, EC 4.6.1.12). Catalysed by 2-C-methyl-D-erythritol 2,4-cyclodiphosphate synthase: JQS30_14685.
(6) 2-C-Methyl-D-erythritol 2,4-cyclodiphosphate <=> 1-Hydroxy-2-methyl-2-butenyl 4-diphosphate. 2-C-Methyl-D-erythritol 2,4-cyclodiphosphate + 2 Reduced ferredoxin <=> 1-Hydroxy-2-methyl-2-butenyl 4-diphosphate + H2O + 2 Oxidized ferredoxin (R08689, EC 1.17.7.1). Catalysed by (E)-4-hydroxy-3-methylbut-2-enyl-diphosphate synthase: ispG (JQS30_04830). Alternatively: 1-Hydroxy-2-methyl-2-butenyl 4-diphosphate + H2O + Oxidized flavodoxin <=> 2-C-Methyl-D-erythritol 2,4-cyclodiphosphate + Reduced flavodoxin (R10859, EC 1.17.7.3). Catalysed by (E)-4-hydroxy-3-methylbut-2-enyl-diphosphate synthase: ispG.
(7) 1-Hydroxy-2-methyl-2-butenyl 4-diphosphate <=> Isopentenyl diphosphate. 1-Hydroxy-2-methyl-2-butenyl 4-diphosphate + 2 Reduced ferredoxin + 2 H+ <=> Isopentenyl diphosphate + 2 Oxidized ferredoxin + H2O (R05884, EC 1.17.7.4). Catalysed by 4-hydroxy-3-methylbut-2-en-1-yl diphosphate reductase: JQS30_12755.
(8) Isopentenyl diphosphate <=> Dimethylallyl diphosphate. Reaction R01123. No gene is listed for this step.

Lysine biosynthesis, DAP aminotransferase pathway, aspartate => lysine (module M00527, partly present)
(1) L-Aspartate <=> 4-Phospho-L-aspartate. Reaction R00480 (JQS30_13820), as in step 1 of module M00018.
(2) 4-Phospho-L-aspartate <=> L-Aspartate 4-semialdehyde. Reaction R02291 (JQS30_13815), as in step 2 of module M00018.
(3) L-Aspartate 4-semialdehyde <=> (2S,4S)-4-Hydroxy-2,3,4,5-tetrahydrodipicolinate. L-Aspartate 4-semialdehyde + Pyruvate <=> (2S,4S)-4-Hydroxy-2,3,4,5-tetrahydrodipicolinate + H2O (R10147, EC 4.3.3.7). Catalysed by 4-hydroxy-tetrahydrodipicolinate synthase: dapA (JQS30_10925).
(4) (2S,4S)-4-Hydroxy-2,3,4,5-tetrahydrodipicolinate <=> 2,3,4,5-Tetrahydrodipicolinate. 2,3,4,5-Tetrahydrodipicolinate + NAD+ + H2O <=> (2S,4S)-4-Hydroxy-2,3,4,5-tetrahydrodipicolinate + NADH + H+ (R04198, EC 1.17.1.8). Catalysed by 4-hydroxy-tetrahydrodipicolinate reductase: JQS30_10970. Alternatively: 2,3,4,5-Tetrahydrodipicolinate + NADP+ + H2O <=> (2S,4S)-4-Hydroxy-2,3,4,5-tetrahydrodipicolinate + NADPH + H+ (R04199, EC 1.17.1.8). Catalysed by 4-hydroxy-tetrahydrodipicolinate reductase: JQS30_10970.
(5) 2,3,4,5-Tetrahydrodipicolinate <=> LL-2,6-Diaminoheptanedioate. Reaction R07613. No gene is listed for this step.
(6) LL-2,6-Diaminoheptanedioate <=> meso-2,6-Diaminoheptanedioate (R02735, EC 5.1.1.7). Catalysed by diaminopimelate epimerase: JQS30_05485.
(7) meso-2,6-Diaminoheptanedioate <=> L-Lysine. meso-2,6-Diaminoheptanedioate <=> L-Lysine + CO2 (R00451, EC 4.1.1.20). Catalysed by diaminopimelate decarboxylase: lysA (JQS30_04345).

Shikimate pathway, phosphoenolpyruvate + erythrose-4P => chorismate (module M00022, partly present)
(1) Phosphoenolpyruvate + D-Erythrose 4-phosphate <=> 2-Dehydro-3-deoxy-D-arabino-heptonate 7-phosphate. Phosphoenolpyruvate + D-Erythrose 4-phosphate + H2O <=> 2-Dehydro-3-deoxy-D-arabino-heptonate 7-phosphate + Orthophosphate (R01826, EC 2.5.1.54). Catalysed by 3-deoxy-7-phosphoheptulonate synthase: JQS30_05355, JQS30_09080.
(2) 2-Dehydro-3-deoxy-D-arabino-heptonate 7-phosphate <=> 3-Dehydroquinate. 2-Dehydro-3-deoxy-D-arabino-heptonate 7-phosphate <=> 3-Dehydroquinate + Orthophosphate (R03083, EC 4.2.3.4). Catalysed by shikimate kinase / 3-dehydroquinate synthase: JQS30_06840.
(3) 3-Dehydroquinate <=> 3-Dehydroshikimate. 3-Dehydroquinate <=> 3-Dehydroshikimate + H2O (R03084, EC 4.2.1.10). Catalysed by 3-dehydroquinate dehydratase II: aroQ (JQS30_06845).
(4) 3-Dehydroshikimate <=> Shikimate. Reaction R02413. No gene is listed for this step.
(5) Shikimate <=> Shikimate 3-phosphate. ATP + Shikimate <=> ADP + Shikimate 3-phosphate (R02412, EC 2.7.1.71). Catalysed by shikimate kinase / 3-dehydroquinate synthase: JQS30_06840.
(6) Shikimate 3-phosphate <=> 5-O-(1-Carboxyvinyl)-3-phosphoshikimate. Phosphoenolpyruvate + Shikimate 3-phosphate <=> Orthophosphate + 5-O-(1-Carboxyvinyl)-3-phosphoshikimate (R03460, EC 2.5.1.19). Catalysed by 3-phosphoshikimate 1-carboxyvinyltransferase: aroA (JQS30_11720).
(7) 5-O-(1-Carboxyvinyl)-3-phosphoshikimate <=> Chorismate. 5-O-(1-Carboxyvinyl)-3-phosphoshikimate <=> Chorismate + Orthophosphate (R01714, EC 4.2.3.5). Catalysed by chorismate synthase: aroC (JQS30_06835).

Pantothenate biosynthesis, valine/L-aspartate => pantothenate (module M00119, partly present)
(1) L-Valine <=> 3-Methyl-2-oxobutanoic acid. Reaction R01214 (JQS30_08670), as in step 5 of module M00019.
(2) 3-Methyl-2-oxobutanoic acid <=> 2-Dehydropantoate. 5,10-Methylenetetrahydrofolate + 3-Methyl-2-oxobutanoic acid + H2O <=> Tetrahydrofolate + 2-Dehydropantoate (R01226, EC 2.1.2.11). Catalysed by 3-methyl-2-oxobutanoate hydroxymethyltransferase: panB (JQS30_05900).
(3) 2-Dehydropantoate <=> (R)-Pantoate. Reaction R02472. No gene is listed for this step.
(4) New starting compound: L-Aspartate <=> beta-Alanine. L-Aspartate <=> beta-Alanine + CO2 (R00489, EC 4.1.1.11, 4.1.1.15). Catalysed by aspartate 1-decarboxylase: JQS30_15470; glutamate decarboxylase: JQS30_06065.
(5) (R)-Pantoate + beta-Alanine <=> Pantothenate. ATP + (R)-Pantoate + beta-Alanine <=> AMP + Diphosphate + Pantothenate (R02473, EC 6.3.2.1). Catalysed by pantoate--beta-alanine ligase: JQS30_15475.

Phenylalanine biosynthesis, chorismate => phenylpyruvate => phenylalanine (module M00024, partly present)
(1) Chorismate <=> Prephenate (R01715, EC 5.4.99.5). Catalysed by chorismate mutase: JQS30_13380.
(2) Prephenate <=> Phenylpyruvate. Prephenate <=> Phenylpyruvate + H2O + CO2 (R01373, EC 4.2.1.51). Catalysed by prephenate dehydratase: pheA (JQS30_15915).
(3) Phenylpyruvate <=> L-Phenylalanine. L-Phenylalanine + 2-Oxoglutarate <=> Phenylpyruvate + L-Glutamate (R00694, EC 2.6.1.1, 2.6.1.9). Catalysed by aspartate aminotransferase: JQS30_11055; histidinol-phosphate aminotransferase: hisC, JQS30_10545.
